One subsystem of Path2Models BMID000000141270, a genome-scale metabolic model of Caulobacter crescentus (strain NA1000 / CB15N): 30 reactions and 55 genes.
The model assigns no subsystems; reactions are grouped by the KEGG pathway of their KEGG reaction, so a group may be only a fragment of its pathway. Arrows are two-way because the pipeline did not curate directions.

1. succinyl-CoA:acetoacetate CoA-transferase, EC 2.8.3.5
   acetoacetate + succinyl-CoA(5-) ⇌ acetoacetyl-CoA(4-) + succinate(2-)  (intracellular)
   Genes: CCNA_00206 or CCNA_00207 or CCNA_02488 or CCNA_02489

2. Acetyl-CoA:acetyl-CoA C-acetyltransferase, EC 2.3.1.16, 2.3.1.9
   CoA + acetoacetyl-CoA(4-) ⇌ 2 acetyl-CoA(4-)  (intracellular)
   Genes: CCNA_00075 or CCNA_00266 or CCNA_00544 or CCNA_00820 or CCNA_00938 or CCNA_01499 or CCNA_02045 or CCNA_03209 or CCNA_03575

3. (S)-3-hydroxy-3-methylglutaryl-CoA acetoacetate-lyase (acetyl-CoA-forming), EC 4.1.3.4
   acetoacetate + acetyl-CoA(4-) ⇌ (3S)-3-hydroxy-3-methylglutaryl-CoA(5-)  (intracellular)
   Genes: CCNA_00500 or MetaCyc_CCNA_00500_MONOMER

4. (S)-3-Hydroxy-3-methylglutaryl-CoA hydro-lyase (trans-3-methylglutaconyl-CoA-forming), EC 4.2.1.18
   H2O + 3-methylglutaconyl-CoA ⇌ (3S)-3-hydroxy-3-methylglutaryl-CoA(5-)  (intracellular)
   Genes: CCNA_02251 or MetaCyc_CCNA_02251_MONOMER

5. 3-Methylcrotonoyl-CoA:carbon-dioxide ligase (ADP-forming), EC 6.4.1.4
   H(+) + ADP + phosphate + 3-methylglutaconyl-CoA ⇌ ATP + 3-methylbut-2-enoyl-CoA + bicarbonate  (intracellular)
   Genes: CCNA_02250 or CCNA_02252

6. Propanoyl-CoA:carbon-dioxide ligase (ADP-forming), EC 6.4.1.3
   H(+) + (S)-methylmalonyl-CoA(5-) + ADP + phosphate ⇌ ATP + bicarbonate + propionyl-CoA(4-)  (intracellular)
   Genes: CCNA_02054 or CCNA_02261

7. (S)-Methylmalonate semialdehyde:NAD+ oxidoreductase (CoA-propanoylating), EC 1.2.1.27
   CoA + NAD(+) + (S)-methylmalonate semialdehyde ⇌ NADH(2-) + CO(2) + propionyl-CoA(4-)  (intracellular)
   Genes: iolA or CCNA_02357

8. R07603, EC 1.2.4.4
   2 H(+) + (S)-3-methyl-2-oxovalerate + Thiamine diphosphate ⇌ CO(2) + 2-Methyl-1-hydroxybutyl-TPP  (intracellular)
   Genes: CCNA_00346 or CCNA_01805

9. R07604, EC 1.2.4.4
   H(+) + [Dihydrolipoyllysine-residue (2-methylpropanoyl)transferase] S-(2-methylbutanoyl)dihydrolipoyllysine + Thiamine diphosphate ⇌ 2-Methyl-1-hydroxybutyl-TPP + Enzyme N6-(lipoyl)lysine  (intracellular)
   Genes: CCNA_00346 or CCNA_01805

10. enzyme N6-(dihydrolipoyl)lysine:NAD+ oxidoreductase, EC 1.8.1.4
   H(+) + NADH(2-) + Enzyme N6-(lipoyl)lysine ⇌ dihydrolipoylprotein + NAD(+)  (intracellular)
   Genes: CCNA_00346 or CCNA_01805 or sucA or sucB or CCNA_01263 or pdhA or CCNA_01800 or CCNA_01803

11. (S)-2-methylbutanoyl-CoA:enzyme N6-(dihydrolipoyl)lysine S-(2-methylbutanoyl)transferase, EC 2.3.1.168
   dihydrolipoylprotein + 2-methylbutanoyl-CoA ⇌ CoA + [Dihydrolipoyllysine-residue (2-methylpropanoyl)transferase] S-(2-methylbutanoyl)dihydrolipoyllysine  (intracellular)
   Genes: CCNA_00346 or CCNA_01805

12. (3R)-beta-leucine:NAD+ oxidoreductase(deaminating), EC 1.4.1.9
   H2O + (3R)-beta-leucine zwitterion + NAD(+) ⇌ H(+) + NADH(2-) + NH4(+) + 3-oxo-4-methylpentanoate  (intracellular)
   Genes: CCNA_02164

13. L-leucine:NAD+ oxidoreductase (deaminating), EC 1.4.1.9
   H(+) + NADH(2-) + NH4(+) + 4-methyl-2-oxopentanoate ⇌ L-leucine zwitterion + H2O + NAD(+)  (intracellular)
   Genes: CCNA_02164 or CCNA_03024 or CCNA_03047 or MetaCyc_CCNA_02164_MONOMER

14. L-Leucine:2-oxoglutarate aminotransferase, EC 2.6.1.42, 2.6.1.6, 2.6.1.67
   4-methyl-2-oxopentanoate + L-glutamate ⇌ L-leucine zwitterion + 2-oxoglutarate  (intracellular)
   Genes: CCNA_03024 or CCNA_03047 or CCNA_02164 or MetaCyc_CCNA_03024_MONOMER

15. L-Valine:2-oxoglutarate aminotransferase, EC 2.6.1.42, 2.6.1.6
   3-methyl-2-oxobutanoate + L-glutamate ⇌ L-valine zwitterion + 2-oxoglutarate  (intracellular)
   Genes: CCNA_03024 or CCNA_03047 or CCNA_02164 or MetaCyc_CCNA_03024_MONOMER

16. L-Isoleucine:2-oxoglutarate aminotransferase, EC 2.6.1.42, 2.6.1.67
   2-oxoglutarate + L-isoleucine zwitterion ⇌ (S)-3-methyl-2-oxovalerate + L-glutamate  (intracellular)
   Genes: CCNA_03024 or CCNA_03047 or CCNA_02164 or MetaCyc_CCNA_03024_MONOMER

17. L-Isoleucine:oxygen oxidoreductase (deaminating), EC 1.4.3.2
   H2O + L-isoleucine zwitterion + dioxygen ⇌ NH4(+) + hydrogen peroxide + (S)-3-methyl-2-oxovalerate  (intracellular)
   Genes: CCNA_03024 or CCNA_03047

18. L-Valine:NAD+ oxidoreductase(deaminating), EC 1.4.1.23, 1.4.1.9
   H(+) + NADH(2-) + NH4(+) + 3-methyl-2-oxobutanoate ⇌ L-valine zwitterion + H2O + NAD(+)  (intracellular)
   Genes: CCNA_02164 or CCNA_03024 or CCNA_03047

19. 3-Hydroxy-2-methylpropanoate:NAD+ oxidoreductase, EC 1.1.1.31, 1.1.1.35
   3-hydroxy-2-isobutyrate + NAD(+) ⇌ H(+) + NADH(2-) + (S)-methylmalonate semialdehyde  (intracellular)
   Genes: CCNA_00074 or CCNA_01416 or CCNA_01645 or MetaCyc_CCNA_01416_MONOMER or MetaCyc_CCNA_01645_MONOMER

20. (S)-Methylmalonate semialdehyde:NAD+ oxidoreductase, EC 1.2.1.3
   H2O + NAD(+) + (S)-methylmalonate semialdehyde ⇌ 2 H(+) + NADH(2-) + methylmalonate(2-)  (intracellular)
   Genes: CCNA_00424 or xylA or CCNA_01274 or CCNA_03695

21. (2S,3S)-3-hydroxy-2-methylbutanoyl-CoA:NAD+ oxidoreductase, EC 1.1.1.178, 1.1.1.35
   H(+) + NADH(2-) + 2-methylacetoacetyl-CoA(4-) ⇌ (2S,3S)-3-hydroxy-2-methylbutanoyl-CoA(4-) + NAD(+)  (intracellular)
   Genes: CCNA_00074

22. (2S,3S)-3-Hydroxy-2-methylbutanoyl-CoA hydro-liase, EC 4.2.1.17
   H2O + 2-methylbut-2-enoyl-CoA ⇌ (2S,3S)-3-hydroxy-2-methylbutanoyl-CoA(4-)  (intracellular)
   Genes: CCNA_00074 or CCNA_00358 or CCNA_01414 or CCNA_01794 or CCNA_01891

23. L-Alanine:3-oxopropanoate aminotransferase, EC 2.6.1.18
   L-alanine zwitterion + (S)-methylmalonate semialdehyde ⇌ (S)-3-aminoisobutyric acid zwitterion + pyruvate  (intracellular)
   Genes: CCNA_03245

24. 3-Hydroxyisopentyl-CoA hydro-lyase, EC 4.2.1.17
   H2O + 3-methylbut-2-enoyl-CoA ⇌ 3-hydroxyisovaleryl-CoA  (intracellular)
   Genes: CCNA_00074 or CCNA_00358 or CCNA_01414 or CCNA_01794 or CCNA_01891

25. 3-methylbutanoyl-CoA:(acceptor) 2,3-oxidoreductase, EC 1.3.8.4, 1.3.8.7, 1.3.99.10, 1.3.99.3
   H(+) + isovaleryl-CoA + FAD ⇌ H(+) + FADH2 + 3-methylbut-2-enoyl-CoA  (intracellular)
   Genes: CCNA_02254 or CCNA_02413

26. (R)-Methylmalonyl-CoA CoA-carbonylmutase, EC 5.4.99.2
   succinyl-CoA(5-) ⇌ (R)-methylmalonyl-CoA(5-)  (intracellular)
   Genes: CCNA_02458 or mutB

27. Methylmalonyl-CoA epimerase, EC 5.1.99.1
   (R)-methylmalonyl-CoA(5-) ⇌ (S)-methylmalonyl-CoA(5-)  (intracellular)
   Genes: CCNA_02011

28. (S)-3-Hydroxyisobutyryl-CoA hydro-lyase, EC 4.2.1.17
   H2O + methacrylyl-CoA ⇌ (S)-3-hydroxyisobutyryl-CoA  (intracellular)
   Genes: CCNA_00074 or CCNA_00358 or CCNA_01414 or CCNA_01794 or CCNA_01891

29. 2-methylpropanoyl-CoA:(acceptor) 2,3-oxidoreductase, EC 1.3.8.1, 1.3.8.7, 1.3.99.-, 1.3.99.12
   AH2 + methacrylyl-CoA ⇌ isobutyryl-CoA + an oxidized electron acceptor  (intracellular)
   Genes: CCNA_02413

30. (S)-2-methylbutanoyl-CoA:acceptor 2,3-oxidoreductase, EC 1.3.8.1, 1.3.8.7, 1.3.99.12, 1.3.99.2, 1.3.99.3
   AH2 + 2-methylbut-2-enoyl-CoA ⇌ 2-methylbutanoyl-CoA + an oxidized electron acceptor  (intracellular)
   Genes: CCNA_02413

Subsystem: Valine, leucine and isoleucine degradation